Cyanoamino acid metabolism in Ralstonia solanacearum CFBP2957
Subsystem of Path2Models BMID000000140953, a genome-scale metabolic model of Ralstonia solanacearum CFBP2957. It holds 7 reactions and 6 genes.
The model assigns no subsystems; reactions are grouped by the KEGG pathway of their KEGG reaction, so a group may be only a fragment of its pathway. Arrows are two-way because the pipeline did not curate directions.

reaction | equation | compartment | EC | gene rule | PMID
MNXR2619_i: 5,10-Methylenetetrahydrofolate:glycine hydroxymethyltransferase | (6R)-5,10-methylenetetrahydrofolate + H2O + glycine <-> L-serine + (6S)-5,6,7,8-tetrahydrofolate | intracellular | 2.1.2.1 | RCFBP_20684 or RCFBP_10183 | -
MNXR35865_i: alpha-Aminopropiononitrile aminohydrolase | H(+) + 2 H2O + alpha-aminopropionitrile <-> NH4(+) + alanine | intracellular | 3.5.5.1 | RCFBP_10789 | -
MNXR842_i: L-Asparagine amidohydrolase | NH4(+) + L-aspartate(1-) <-> L-asparagine zwitterion + H2O | intracellular | 3.5.1.1, 3.5.1.38, 3.5.5.4 | RCFBP_20120 | -
MNXR844_i: L-aspartate:ammonia ligase (AMP-forming) | H(+) + diphosphate(3-) + AMP + L-asparagine zwitterion <-> NH4(+) + ATP + L-aspartate(1-) | intracellular | 6.3.1.1, 6.3.5.4 | RCFBP_20120 | -
MNXR59296_i: gamma-Amino-gamma-cyanobutanoate aminohydrolase | 2 H2O + gamma-Amino-gamma-cyanobutanoate <-> NH4(+) + glutamate(1-) | intracellular | 3.5.5.1 | RCFBP_10789 | -
MNXR41383_i: (5-Glutamyl)-peptide:amino-acid 5-glutamyltransferase | H2O + gamma-Glutamyl-beta-cyanoalanine <-> H(+) + 3-cyano-L-alaninate + L-glutamate | intracellular | 2.3.2.2 | RCFBP_10535 or RCFBP_10899 | -
MNXR59575_i: gamma-Glutamyl-beta-aminopropiononitrile amidohydrolase | H2O + gamma-glutamyl-beta-aminopropiononitrile <-> β-aminopropionitrile + L-glutamate | intracellular | 2.3.2.2 | RCFBP_10535 or RCFBP_10899 | -

Genes: RCFBP_20120, RCFBP_20684, RCFBP_10183, RCFBP_10789, RCFBP_10535, RCFBP_10899